Tryptophan metabolism in an organism or community that the file does not name
Subsystem of Leaf220 (apachecolab/GEM-Generation-Pipeline), a genome-scale metabolic model of an organism or community that the file does not name. It holds 14 reactions and 23 genes.

reaction | equation | compartment | EC | gene rule | PMID
Acetyl-CoA C-acetyltransferase | 2 Acetyl-CoA ⇌ Acetoacetyl-CoA + CoA | cytosol | 2.3.1.9 | WP_055833539.1 or WP_055834948.1 or WP_055837693.1 or WP_055838456.1 or WP_055840401.1 or WP_055843308.1 | -
3 hydroxyacyl CoA dehydrogenase  acetoacetyl CoA | Acetoacetyl-CoA + H+ + NADH ⇌ S 3 Hydroxybutyryl CoA + NAD+ | cytosol | 1.1.1.35 | WP_055840403.1 | -
Anthranilate synthase | Chorismate + L-Glutamine → Anthranilate + L-Glutamate + H+ + Pyruvate | cytosol | 4.1.3.27 | WP_201781846.1 or (WP_055837133.1 and WP_201781846.1) | -
Anthranilate phosphoribosyltransferase | Anthranilate + 5-Phospho-alpha-D-ribose 1-diphosphate → Diphosphate + N-(5-Phospho-D-ribosyl)anthranilate | cytosol | 2.4.2.18 | WP_055833264.1 or WP_055837171.1 | -
Phosphoribosylanthranilate isomerase (irreversible) | N-(5-Phospho-D-ribosyl)anthranilate → 1-(2-Carboxyphenylamino)-1-deoxy-D-ribulose 5-phosphate | cytosol | 5.3.1.24 | WP_055843410.1 | -
Indole-3-glycerol-phosphate synthase | 1-(2-Carboxyphenylamino)-1-deoxy-D-ribulose 5-phosphate + H+ → C'-(3-Indolyl)-glycerol 3-phosphate + CO_2 + H_2O | cytosol | 4.1.1.48 | WP_055837174.1 | -
Tryptophan synthase (indoleglycerol phosphate) | C'-(3-Indolyl)-glycerol 3-phosphate + L-Serine → Glyceraldehyde 3-phosphate + H_2O + L-Tryptophan | cytosol | 4.2.1.20 | WP_055843411.1 or WP_055843413.1 | -
Aldehyde dehydrogenase (indole-3-acetaldehyde, NAD) | H_2O + Indole 3 acetaldehyde + NAD+ → 2 H+ + Indole 3 acetate + NADH | cytosol | 1.2.1.3 | WP_055835035.1 or WP_055835392.1 or WP_055838538.1 or WP_055839732.1 | -
Tryptophan synthase (indoleglycerol phosphate) | C'-(3-Indolyl)-glycerol 3-phosphate → Glyceraldehyde 3-phosphate + Indole | cytosol | 4.1.2.8, 4.2.1.20 | WP_055843411.1 or WP_055843413.1 | -
Tryptophan synthase (indole) | Indole + L-Serine → H_2O + L-Tryptophan | cytosol | 4.2.1.122, 4.2.1.20 | WP_055843411.1 | -
Anthranilate synthase 2 | Chorismate + Ammonium → Anthranilate + H_2O + H+ + Pyruvate | cytosol | 4.1.3.27 | WP_201781846.1 or (WP_055837133.1 and WP_201781846.1) | -
Glutaryl-CoA dehydrogenase (citosol) | FAD + Glutaryl-CoA mitochondria + H+ → Crotonoyl-CoA + CO_2 + FADH2 | cytosol | 1.3.8.6, 1.3.99.7 | WP_055833605.1 | -
3-hydroxyacyl-CoA dehydrogenase (acetoacetyl-CoA) | (S)-3-Hydroxybutanoyl-CoA + NAD+ → Acetoacetyl-CoA + H+ + NADH | cytosol | 1.1.1.35 | WP_055836416.1 or WP_055842911.1 | -
3-hydroxyacyl-CoA dehydrogenase (3-oxooctadecanoyl-CoA) | (S)-3-Hydroxyoctadecanoyl-CoA + NAD+ → 3-Oxooctadecanoyl-CoA + H+ + NADH | cytosol | 1.1.1.35 | WP_055835086.1 | -